Fatty acid biosynthesis in Clostridium thermopalmarium
Subsystem of 179628.0 (lanl/friendlyNets), a genome-scale metabolic model of Clostridium thermopalmarium. It holds 24 reactions and 10 genes.
The model file names no subsystems; reactions are grouped by the subsystem or pathway that their identifiers have in BiGG, VMH, KEGG or MetaCyc, so a group may be only a fragment of its pathway.

reaction | equation | compartment | EC | gene rule | PMID
(3R)-3-Hydroxybutanoyl-[acyl-carrier-protein] hydro-lyase | (R)-3-Hydroxyoctanoyl-[acyl-carrier protein] <-> (2E)-Octenoyl-[acp] + H2O | cytosol | 2.3.1.85, 2.3.1.86, 4.2.1.58 | WP_061858580.1 | -
(3R)-3-Hydroxybutanoyl-[acyl-carrier-protein] hydro-lyase | (R)-3-Hydroxybutanoyl-[acyl-carrier protein] <-> But-2-enoyl-[acyl-carrier protein] + H2O | cytosol | 4.2.1.58 | WP_061858580.1 | -
(3R)-3-Hydroxypalmitoyl-[acyl-carrier-protein] hydro-lyase | HMA <-> (2E)-Tetradecenoyl-[acp] + H2O | cytosol | 2.3.1.85, 2.3.1.86, 4.2.1.59 | WP_061858580.1 | -
(3R)-3-Hydroxypalmitoyl-[acyl-carrier-protein]:NADP+ oxidoreductase | R-3-hydroxypalmitoyl-acyl-carrierprotein- + NADP <-> 3-oxohexadecanoyl-acp + NADPH | cytosol | 1.1.1.100, 2.3.1.85, 2.3.1.86 | WP_061858583.1 | -
(3R)-3-Hydroxydodecanoyl-[acyl-carrier-protein]:NADP+ oxidoreductase | D-3-Hydroxydodecanoyl-[acp] + NADP <-> NADPH + 3-oxododecanoyl-acp | cytosol | 1.1.1.100, 2.3.1.85, 2.3.1.86 | WP_061858583.1 | -
(3R)-3-Hydroxydecanoyl-[acyl-carrier-protein]:NADP+ oxidoreductase | (R)-3-Hydroxydecanoyl-[acyl-carrier protein] + NADP <-> 3-oxodecanoyl-acp + NADPH + H+ | cytosol | 1.1.1.100, 2.3.1.85, 2.3.1.86 | WP_061858583.1 | -
Oleoyl-[acyl-carrier-protein] hydrolase | hexadecanoyl-acp + H2O -> Palmitate + ACP | cytosol | 2.3.1.85, 3.1.2.14 | WP_061859135.1 | -
Malonyl-CoA:[acyl-carrier-protein] S-malonyltransferase | H+ + Malonyl-CoA + ACP <-> CoA + Malonyl-acyl-carrierprotein- | cytosol | 2.3.1.39, 2.3.1.85, 2.3.1.86 | WP_061858584.1 or WP_061857481.1 or WP_061858586.1 | -
butyryl-[acyl-carrier protein]:malonyl-[acyl-carrier-protein] C-acyltransferase (decarboxylating) | Butyryl-ACP + Malonyl-acyl-carrierprotein- -> 3-Oxohexanoyl-[acp] + CO2 + ACP | cytosol | 2.3.1.179, 2.3.1.180, 2.3.1.41 | WP_082787881.1 | -
(3R)-3-Hydroxyhexanoyl-[acyl-carrier-protein]:NADP+ oxidoreductase | D-3-Hydroxyhexanoyl-[acp] + NADP <-> NADPH + 3-Oxohexanoyl-[acp] | cytosol | 1.1.1.100, 2.3.1.85, 2.3.1.86 | WP_061858583.1 | -
acetyl-CoA:[acyl-carrier-protein] S-acetyltransferase | Acetyl-CoA + ACP <-> CoA + Acetyl-ACP | cytosol | 2.3.1.179, 2.3.1.180, 2.3.1.38 | WP_061857481.1 or WP_061858586.1 | -
Acyl-[acyl-carrier-protein]:malonyl-[acyl-carrier-protein] C-acyltransferase (decarboxylating) | Acetyl-ACP + Malonyl-acyl-carrierprotein- -> CO2 + Acetoacetyl-ACP + ACP | cytosol | 2.3.1.179, 2.3.1.180, 2.3.1.41 | WP_082787881.1 | -
(3R)-3-Hydroxybutanoyl-[acyl-carrier protein]:NADP+ oxidoreductase | NADP + (R)-3-Hydroxybutanoyl-[acyl-carrier protein] <-> NADPH + Acetoacetyl-ACP | cytosol | 1.1.1.100, 2.3.1.85, 2.3.1.86 | WP_061858583.1 | -
hexanoyl-[acyl-carrier protein]:malonyl-[acyl-carrier-protein] C-acyltransferase (decarboxylating) | Hexanoyl-ACP + H+ + Malonyl-acyl-carrierprotein- -> 3-oxooctanoyl-acp + CO2 + ACP | cytosol | 2.3.1.179, 2.3.1.180, 2.3.1.41 | WP_082787881.1 | -
(3R)-3-Hydroxyoctanoyl-[acyl-carrier-protein]:NADP+ oxidoreductase | NADP + (R)-3-Hydroxyoctanoyl-[acyl-carrier protein] <-> NADPH + H+ + 3-oxooctanoyl-acp | cytosol | 1.1.1.100, 2.3.1.85, 2.3.1.86 | WP_061858583.1 | -
FabH | Acetyl-CoA + Malonyl-acyl-carrierprotein- -> Acetoacetyl-ACP + CoA + CO2 | cytosol | 2.3.1.180 | WP_061858587.1 | -
Decanoyl-[acyl-carrier protein]:malonyl-[acyl-carrier-protein] C-acyltransferase (decarboxylating) | Decanoyl-ACP + Malonyl-acyl-carrierprotein- -> 3-oxododecanoyl-acp + CO2 + ACP | cytosol | 2.3.1.179, 2.3.1.180, 2.3.1.41 | WP_082787881.1 | -
dodecanoyl-[acyl-carrier-protein]:malonyl-[acyl-carrier-protein] C-acyltransferase (decarboxylating) | Dodecanoyl-ACP + Malonyl-acyl-carrierprotein- -> 3-oxotetradecanoyl-acp + CO2 + ACP | cytosol | 2.3.1.179, 2.3.1.180, 2.3.1.41 | WP_082787881.1 | -
(3R)-3-Hydroxytetradecanoyl-[acyl-carrier-protein]:NADP+ oxidoreductase | NADP + HMA <-> NADPH + 3-oxotetradecanoyl-acp | cytosol | 1.1.1.100, 2.3.1.85, 2.3.1.86 | WP_061858583.1 | -
Tetradecanoyl-[acyl-carrier protein]:malonyl-[acyl-carrier-protein] C-acyltransferase (decarboxylating) | Myristoyl-ACP + Malonyl-acyl-carrierprotein- -> CO2 + 3-oxohexadecanoyl-acp + ACP | cytosol | 2.3.1.179, 2.3.1.180, 2.3.1.41 | WP_082787881.1 | -
Octanoyl-[acyl-carrier protein]:malonyl-[acyl-carrier-protein] C-acyltransferase (decarboxylating) | Octanoyl-ACP + Malonyl-acyl-carrierprotein- -> CO2 + 3-oxodecanoyl-acp + ACP | cytosol | 2.3.1.179, 2.3.1.180, 2.3.1.41 | WP_082787881.1 | -
(3R)-3-Hydroxybutanoyl-[acyl-carrier-protein] hydro-lyase | D-3-Hydroxyhexanoyl-[acp] <-> (2E)-Hexenoyl-[acp] + H2O | cytosol | 2.3.1.85, 2.3.1.86, 4.2.1.58 | WP_061858580.1 | -
(3R)-3-Hydroxybutanoyl-[acyl-carrier-protein] hydro-lyase | D-3-Hydroxydodecanoyl-[acp] <-> (2E)-Dodecenoyl-[acp] + H2O | cytosol | 2.3.1.85, 2.3.1.86, 4.2.1.58 | WP_061858580.1 | -
Acetyl-CoA:carbon-dioxide ligase (ADP-forming) | ATP + Acetyl-CoA + H2CO3 -> ADP + Phosphate + H+ + Malonyl-CoA | cytosol | 6.4.1.2 | WP_061858578.1 or WP_061858577.1 | -